Thiamine metabolism in Salmonella enterica subsp enterica serovar Newport str CVM 22513
Subsystem of AGORA2 Salmonella enterica subsp enterica serovar Newport str CVM 22513, a genome-scale metabolic model of Salmonella enterica subsp enterica serovar Newport str CVM 22513, version 2.01. It holds 15 reactions and 21 genes.

- 5-amino-1-(5-phospho-D-ribosyl)imidazole + H2O -> 4-Amino-5-hydroxymethyl-2-methylpyrimidine + glycolaldehyde + 0.5 O2 + phosphate in the cytosol. 4-amino-5-hydroxymethyl-2-methylpyrimidine synthetase, encoded by SEEN513_RS19305.
- 4-Amino-5-hydroxymethyl-2-methylpyrimidine + ATP -> 4-Amino-2-methyl-5-phosphomethylpyrimidine + ADP + H+ in the cytosol. hydroxymethylpyrimidine kinase (ATP) (EC 2.7.1.49), encoded by SEEN513_RS05220.
- 4-Amino-2-methyl-5-phosphomethylpyrimidine + ATP -> 2-Methyl-4-amino-5-hydroxymethylpyrimidine diphosphate + ADP in the cytosol. phosphomethylpyrimidine kinase (EC 2.7.4.7), encoded by 796732.3.4231_18.peg.
- 2-Methyl-4-amino-5-hydroxymethylpyrimidine diphosphate + 4-Methyl-5-(2-phosphoethyl)-thiazole + H+ -> Diphosphate + Thiamin monophosphate in the cytosol. thiamine-phosphate diphosphorylase (EC 2.5.1.3), encoded by SEEN513_RS19310.
- H2O + Thiamin monophosphate -> phosphate + Thiamin in the cytosol. Thiamin Phosphatase (EC 3.1.3.1, 3.1.3.100, 3.1.3.2), encoded by WP_000840121.1.
- ATP + Thiamin -> ADP + H+ + Thiamin monophosphate in the cytosol. thiamine kinase (EC 2.7.1.89), encoded by WP_001257323.1 or SEEN513_RS10410.
- ATP + Thiamin monophosphate -> ADP + Thiamine diphosphate in the cytosol. thiamine-phosphate kinase (EC 2.7.4.16), encoded by SEEN513_RS14740.
- 2-Methyl-4-amino-5-hydroxymethylpyrimidine diphosphate + 4-Methyl-5-[2-(phosphonooxy)ethyl]-1,3-thiazole-2-carboxylate + 2 H+ <-> CO2 + Diphosphate + Thiamin monophosphate in the cytosol. Thiamine-phosphate diphosphorylase, encoded by 796732.3.1802_5.peg.
- H2O + Thiamin -> 4-Amino-5-hydroxymethyl-2-methylpyrimidine + 4-Methyl-5-(2-hydroxyethyl)-thiazole + H+ in the cytosol. thiaminase (EC 3.5.99.2), encoded by WP_001237059.1 or SEEN513_RS13370.
- 4-Methyl-5-(2-hydroxyethyl)-thiazole + ATP -> 4-Methyl-5-(2-phosphoethyl)-thiazole + ADP + H+ in the cytosol. hydroxyethylthiazole kinase (EC 2.7.1.50), encoded by SEEN513_RS05215 or WP_001182158.1.
- 5-amino-1-(5-phospho-D-ribosyl)imidazole + H2O + NAD+ -> 4-Amino-2-methyl-5-phosphomethylpyrimidine + 2 Formate + 3 H+ + NADH in the cytosol. 4-amino-2-methyl-5-phosphomethylpyrimidine synthetase, no gene assigned.
- 5-amino-1-(5-phospho-D-ribosyl)imidazole + S-Adenosyl-L-methionine -> 4-Amino-2-methyl-5-phosphomethylpyrimidine + carbon monoxide + 5-Deoxyadenosine + Formate + 2 H+ + L-methionine in the cytosol. 4-amino-2-methyl-5-phosphomethylpyrimidine synthetase, encoded by 796732.3.1803_16.peg.
- Adenylyl-[ThiS protein] + S-sulfanylcysteine-[IscS protein] + NADPH <-> AMP + HS-[IscS protein] + NADP+ + Thiocarboxy-[ThiS protein] in the cytosol. tRNA uracil 4-sulfurtransferase, encoded by 796732.3.2436_21.peg.
- 1-deoxy-D-xylulose 5-phosphate + Iminoglycine + Thiocarboxy-[ThiS protein] <-> 2-[(2R,5Z)-2-Carboxy-4-methylthiazol-5(2H)-ylidene]ethyl phosphate + 2 H2O + H+ + [ThiS protein] in the cytosol. Thiazole synthase, encoded by 796732.3.1799.peg.
- ATP + L-cysteine + 1-deoxy-D-xylulose 5-phosphate + L-tyrosine -> 4-Hydroxy-benzyl alcohol + 4-Methyl-5-(2-phosphoethyl)-thiazole + L-alanine + AMP + CO2 + H2O + H+ + Diphosphate in the cytosol. thiazole phosphate synthesis, encoded by SEEN513_RS19325 and (SEEN513_RS19320 or WP_001166841.1) and SEEN513_RS19315 and unknown genes and WP_000143859.1.

Genes: SEEN513_RS19305, 796732.3.1803_16.peg, 796732.3.1799.peg, SEEN513_RS05215, WP_001182158.1, SEEN513_RS05220, 796732.3.4231_18.peg, 796732.3.2436_21.peg, WP_000840121.1, SEEN513_RS19325, SEEN513_RS19320, WP_001166841.1, SEEN513_RS19315, WP_000143859.1, WP_001257323.1, SEEN513_RS10410, WP_001237059.1, SEEN513_RS13370, SEEN513_RS14740, SEEN513_RS19310, 796732.3.1802_5.peg